One subsystem of iCyh755 (Fxe/biomodels), a genome-scale metabolic model of an organism or community that the file does not name: 4 reactions and 4 genes.
The model file names no subsystems; reactions are grouped by the subsystem or pathway that their identifiers have in BiGG, VMH, KEGG or MetaCyc, so a group may be only a fragment of its pathway.

- UDP-glucose <=> UDP-galactose in the cytosol. UDPglucose 4-epimerase (EC 5.1.3.2), encoded by Cyan8802_0041 or Cyan8802_4181.
- UDP-glucose + D-Galactose 1-phosphate <=> UDP-galactose + Glucose-1-phosphate in the cytosol. UDPglucose:alpha-D-galactose-1-phosphate uridylyltransferase (EC 2.7.7.12), encoded by Cyan8802_2741.
- H2O + Melibiose => D-Glucose + Galactose in the cytosol. alpha-D-Glucoside glucohydrolase (EC 3.2.1.20), encoded by Cyan8802_1971.
- H2O + Sucrose => D-Fructose + D-Glucose in the cytosol. alpha-D-Glucoside glucohydrolase (EC 3.2.1.20), encoded by Cyan8802_1971.

Subsystem: Galactose metabolism